Vitamin A metabolism in Escherichia coli KTE20
Subsystem of AGORA2 Escherichia coli KTE20, a genome-scale metabolic model of Escherichia coli KTE20, version 2.01. It holds 4 reactions and 10 genes.

- Nicotinamide adenine dinucleotide + All-trans-Retinol <-> proton + Nicotinamide adenine dinucleotide - reduced + All-trans-Retinal in the cytosol. Retinol Dehydrogenase (All-Trans) (EC 1.1.1.1, 1.1.1.105), encoded by WE7_RS12510 or WP_001058802.1 or WE7_RS23555 or WE7_RS04610 or WE7_RS02130 or WE7_RS08280.
- All-trans-Retinol <-> 11-cis-retinol in the cytosol. Retinol Isomerase (11-Cis) (EC 5.2.1.7), encoded by WP_001216325.1.
- Palmitoyl-CoA (n-C16:0CoA) + 11-cis-retinol <-> 11-Cis-Retinyl-Palmitate + Coenzyme A in the cytosol. Long-Chain-Alcohol O-Fatty-Acyltransferase (EC 2.3.1.75, 2.3.1.76, 2.3.1.135), encoded by WP_000582995.1 or WP_000086716.1 or WE7_RS19515.
- Acyl coenzyme A + All-trans-Retinol <-> Retinyl Ester + Coenzyme A + proton in the cytosol. Acyl-CoA:retinol O-acyltransferase, encoded by WE7_RS19515 or WP_000086716.1 or WP_000582995.1.